Transport reactions in Homo sapiens (part 5 of 23)
Subsystem of blankName (saracardoso/Metabolic_Models), a genome-scale metabolic model of Homo sapiens. It holds 4034 reactions and 586 genes.

626. MAR05717
   asparagine [cytosol] + cysteine [extracellular] + Na+ [extracellular] => asparagine [extracellular] + cysteine [cytosol] + Na+ [cytosol]
   Genes: SLC7A6 or SLC1A5 or SLC1A4
   Evidence: PMID 14770309, 14770310
   MetaNetX MNXR96989 Closed in the default model.

627. MAR05761
   asparagine [extracellular] + leucine [cytosol] + Na+ [extracellular] => asparagine [cytosol] + leucine [extracellular] + Na+ [cytosol]
   Genes: SLC7A6
   Evidence: PMID 14770309, 14770310
   MetaNetX MNXR105764 Closed in the default model.

628. MAR05732
   asparagine [cytosol] + leucine [extracellular] + Na+ [extracellular] => asparagine [extracellular] + leucine [cytosol] + Na+ [cytosol]
   Genes: SLC7A6
   Evidence: PMID 14770309, 14770310
   MetaNetX MNXR105739 Closed in the default model.

629. MAR05762
   asparagine [extracellular] + Na+ [extracellular] + proline [cytosol] => asparagine [cytosol] + Na+ [cytosol] + proline [extracellular]
   Genes: SLC7A6
   Evidence: PMID 14770309, 14770310
   MetaNetX MNXR105765 Closed in the default model.

630. MAR05747
   asparagine [cytosol] + Na+ [extracellular] + proline [extracellular] => asparagine [extracellular] + Na+ [cytosol] + proline [cytosol]
   Genes: SLC7A6
   Evidence: PMID 14770309, 14770310
   MetaNetX MNXR105754 Closed in the default model.

631. MAR05763
   asparagine [extracellular] + Na+ [extracellular] + valine [cytosol] => asparagine [cytosol] + Na+ [cytosol] + valine [extracellular]
   Genes: SLC7A6
   Evidence: PMID 14770309, 14770310
   MetaNetX MNXR105766 Closed in the default model.

632. MAR05778
   asparagine [cytosol] + Na+ [extracellular] + valine [extracellular] => asparagine [extracellular] + Na+ [cytosol] + valine [cytosol]
   Genes: SLC7A6
   Evidence: PMID 14770309, 14770310
   MetaNetX MNXR105780 Closed in the default model.

633. MAR05764
   asparagine [extracellular] + Na+ [extracellular] + threonine [cytosol] => asparagine [cytosol] + Na+ [cytosol] + threonine [extracellular]
   Genes: SLC7A6 or SLC1A5
   Evidence: PMID 14770309, 14770310
   MetaNetX MNXR96062

634. MAR05793
   asparagine [cytosol] + Na+ [extracellular] + threonine [extracellular] => asparagine [extracellular] + Na+ [cytosol] + threonine [cytosol]
   Genes: SLC7A6 or SLC1A5
   Evidence: PMID 14770309, 14770310
   MetaNetX MNXR104836

635. MAR05765
   asparagine [extracellular] + homoserine [cytosol] + Na+ [extracellular] => asparagine [cytosol] + homoserine [extracellular] + Na+ [cytosol]
   Genes: SLC7A6
   Evidence: PMID 14770309, 14770310
   MetaNetX MNXR105767 Closed in the default model.

636. MAR05808
   asparagine [cytosol] + homoserine [extracellular] + Na+ [extracellular] => asparagine [extracellular] + homoserine [cytosol] + Na+ [cytosol]
   Genes: SLC7A6
   Evidence: PMID 14770309, 14770310
   MetaNetX MNXR105805 Closed in the default model.

637. MAR05766
   asparagine [extracellular] + isoleucine [cytosol] + Na+ [extracellular] => asparagine [cytosol] + isoleucine [extracellular] + Na+ [cytosol]
   Genes: SLC7A6
   Evidence: PMID 14770309, 14770310
   MetaNetX MNXR105768 Closed in the default model.

638. MAR05823
   asparagine [cytosol] + isoleucine [extracellular] + Na+ [extracellular] => asparagine [extracellular] + isoleucine [cytosol] + Na+ [cytosol]
   Genes: SLC7A6
   Evidence: PMID 14770309, 14770310
   MetaNetX MNXR105820 Closed in the default model.

639. MAR05882
   asparagine [extracellular] + lysine [cytosol] + Na+ [extracellular] => asparagine [cytosol] + lysine [extracellular] + Na+ [cytosol]
   Genes: SLC7A6
   Evidence: PMID 14770309, 14770310
   MetaNetX MNXR105878 Closed in the default model.

640. MAR05918
   asparagine [cytosol] + lysine [extracellular] => asparagine [extracellular] + lysine [cytosol]
   Genes: SLC7A9 and SLC7A6 and SLC3A1
   Evidence: PMID 14770309, 14770310
   MetaNetX MNXR105914 Closed in the default model.

641. MAR05884
   asparagine [extracellular] + Na+ [extracellular] + ornithine [cytosol] => asparagine [cytosol] + Na+ [cytosol] + ornithine [extracellular]
   Genes: SLC7A6
   Evidence: PMID 14770309, 14770310
   MetaNetX MNXR105880 Closed in the default model.

642. MAR05950
   asparagine [cytosol] + ornithine [extracellular] => asparagine [extracellular] + ornithine [cytosol]
   Genes: SLC7A9 and SLC7A6 and SLC3A1
   Evidence: PMID 14770309, 14770310
   MetaNetX MNXR105944 Closed in the default model.

643. MAR05885
   asparagine [extracellular] + histidine [cytosol] + Na+ [extracellular] => asparagine [cytosol] + histidine [extracellular] + Na+ [cytosol]
   Genes: SLC7A6
   Evidence: PMID 14770309, 14770310
   MetaNetX MNXR105881 Closed in the default model.

644. MAR05966
   asparagine [cytosol] + histidine [extracellular] => asparagine [extracellular] + histidine [cytosol]
   Genes: SLC7A9 and SLC7A6 and SLC3A1
   Evidence: PMID 14770309, 14770310
   MetaNetX MNXR105960 Closed in the default model.

645. MAR05886
   asparagine [extracellular] + citrulline [cytosol] + Na+ [extracellular] => asparagine [cytosol] + citrulline [extracellular] + Na+ [cytosol]
   Genes: SLC7A6
   Evidence: PMID 14770309, 14770310
   MetaNetX MNXR105882 Closed in the default model.

646. MAR05982
   asparagine [cytosol] + citrulline [extracellular] => asparagine [extracellular] + citrulline [cytosol]
   Genes: SLC7A9 and SLC7A6 and SLC3A1
   Evidence: PMID 14770309, 14770310
   MetaNetX MNXR105976 Closed in the default model.

647. MAR06382
   asparagine [extracellular] + H+ [cytosol] + Na+ [extracellular] => asparagine [cytosol] + H+ [extracellular] + Na+ [cytosol]
   Genes: SLC38A5 or SLC38A1 or SLC38A2 or SLC38A4 or SLC6A14
   Evidence: PMID 12845534
   MetaNetX MNXR96057 Closed in the default model.

648. MAR05096
   asparagine [cytosol] => asparagine [mitochondria]
   Evidence: PMID 11452978
   MetaNetX MNXR96069 Closed in the default model.

649. Transport of L-Asparagine by Atb0 Transporter
   asparagine [extracellular] + chloride [extracellular] + 2 Na+ [extracellular] => asparagine [cytosol] + chloride [cytosol] + 2 Na+ [cytosol]
   Genes: SLC6A14
   Evidence: PMID 18195088
   MetaNetX MNXR96053 Closed in the default model.

650. Asparagine Transport by B0At3
   asparagine [extracellular] + chloride [extracellular] + Na+ [extracellular] => asparagine [cytosol] + chloride [cytosol] + Na+ [cytosol]
   Genes: CLTRN and SLC6A18 Closed in the default model.

651. MAR04849
   citrulline [cytosol] => citrulline [extracellular]
   Genes: SLC7A2
   Evidence: PMID 14770310, 11004451, 15465786, 16082501, 17466261, 7718542, 10049700, 10072483, 10391915, 10574970, 11311135, 11389679, 11557028, 11564694, 11742812, 11827462, 12117417, 12824232, 14574404, 7690540, 9751058, 9759917, 12883891, 16288981, 1904693, 4424190, 6432599, 9868191
   MetaNetX MNXR96735 Closed in the default model.

652. MAR04995
   citrulline [extracellular] + H+ [extracellular] + ornithine [cytosol] => citrulline [cytosol] + H+ [cytosol] + ornithine [extracellular]
   Evidence: PMID 14770309, 14770310
   MetaNetX MNXR105405 Closed in the default model.

653. MAR05581
   citrulline [cytosol] + lysine [extracellular] <=> citrulline [extracellular] + lysine [cytosol]
   Genes: SLC7A6 or SLC7A5
   Evidence: PMID 14770309, 14770310
   MetaNetX MNXR105609

654. MAR05586
   citrulline [cytosol] + histidine [extracellular] <=> citrulline [extracellular] + histidine [cytosol]
   Genes: SLC7A6 or SLC7A5
   Evidence: PMID 14770309, 14770310
   MetaNetX MNXR105613

655. MAR05971
   citrulline [extracellular] + glycine [cytosol] => citrulline [cytosol] + glycine [extracellular]
   Genes: SLC7A9 and SLC7A6 and SLC3A1
   Evidence: PMID 14770309, 14770310
   MetaNetX MNXR105965 Closed in the default model.

656. MAR05831
   citrulline [cytosol] + glycine [extracellular] + Na+ [extracellular] => citrulline [extracellular] + glycine [cytosol] + Na+ [cytosol]
   Genes: SLC7A6
   Evidence: PMID 14770309, 14770310
   MetaNetX MNXR105828 Closed in the default model.

657. MAR05973
   citrulline [extracellular] + glutamine [cytosol] => citrulline [cytosol] + glutamine [extracellular]
   Genes: SLC7A9 and SLC7A6 and SLC3A1
   Evidence: PMID 14770309, 14770310
   MetaNetX MNXR105967 Closed in the default model.

658. MAR05841
   citrulline [cytosol] + glutamine [extracellular] + Na+ [extracellular] => citrulline [extracellular] + glutamine [cytosol] + Na+ [cytosol]
   Genes: SLC7A6
   Evidence: PMID 14770309, 14770310
   MetaNetX MNXR105838 Closed in the default model.

659. MAR05974
   citrulline [extracellular] + serine [cytosol] => citrulline [cytosol] + serine [extracellular]
   Genes: SLC7A9 and SLC7A6 and SLC3A1
   Evidence: PMID 14770309, 14770310
   MetaNetX MNXR105968 Closed in the default model.

660. MAR05846
   citrulline [cytosol] + Na+ [extracellular] + serine [extracellular] => citrulline [extracellular] + Na+ [cytosol] + serine [cytosol]
   Genes: SLC7A6
   Evidence: PMID 14770309, 14770310
   MetaNetX MNXR105842 Closed in the default model.

661. MAR05975
   citrulline [extracellular] + methionine [cytosol] => citrulline [cytosol] + methionine [extracellular]
   Genes: SLC7A9 and SLC7A6 and SLC3A1
   Evidence: PMID 14770309, 14770310
   MetaNetX MNXR105969 Closed in the default model.

662. MAR05851
   citrulline [cytosol] + methionine [extracellular] + Na+ [extracellular] => citrulline [extracellular] + methionine [cytosol] + Na+ [cytosol]
   Genes: SLC7A6
   Evidence: PMID 14770309, 14770310
   MetaNetX MNXR105847 Closed in the default model.

663. MAR05976
   citrulline [extracellular] + tryptophan [cytosol] => citrulline [cytosol] + tryptophan [extracellular]
   Genes: SLC7A9 and SLC7A6 and SLC3A1
   Evidence: PMID 14770309, 14770310
   MetaNetX MNXR105970 Closed in the default model.

664. MAR05856
   citrulline [cytosol] + Na+ [extracellular] + tryptophan [extracellular] => citrulline [extracellular] + Na+ [cytosol] + tryptophan [cytosol]
   Genes: SLC7A6
   Evidence: PMID 14770309, 14770310
   MetaNetX MNXR105852 Closed in the default model.

665. MAR05977
   citrulline [extracellular] + phenylalanine [cytosol] => citrulline [cytosol] + phenylalanine [extracellular]
   Genes: SLC7A9 and SLC7A6 and SLC3A1
   Evidence: PMID 14770309, 14770310
   MetaNetX MNXR105971 Closed in the default model.

666. MAR05861
   citrulline [cytosol] + Na+ [extracellular] + phenylalanine [extracellular] => citrulline [extracellular] + Na+ [cytosol] + phenylalanine [cytosol]
   Genes: SLC7A6
   Evidence: PMID 14770309, 14770310
   MetaNetX MNXR105857 Closed in the default model.

667. MAR05978
   citrulline [extracellular] + tyrosine [cytosol] => citrulline [cytosol] + tyrosine [extracellular]
   Genes: SLC7A9 and SLC7A6 and SLC3A1
   Evidence: PMID 14770309, 14770310
   MetaNetX MNXR105972 Closed in the default model.

668. MAR05866
   citrulline [cytosol] + Na+ [extracellular] + tyrosine [extracellular] => citrulline [extracellular] + Na+ [cytosol] + tyrosine [cytosol]
   Genes: SLC7A6
   Evidence: PMID 14770309, 14770310
   MetaNetX MNXR105862 Closed in the default model.

669. MAR05979
   citrulline [extracellular] + cysteine [cytosol] => citrulline [cytosol] + cysteine [extracellular]
   Genes: SLC7A9 and SLC7A6 and SLC3A1
   Evidence: PMID 14770309, 14770310
   MetaNetX MNXR105973 Closed in the default model.

670. MAR05871
   citrulline [cytosol] + cysteine [extracellular] + Na+ [extracellular] => citrulline [extracellular] + cysteine [cytosol] + Na+ [cytosol]
   Genes: SLC7A6
   Evidence: PMID 14770309, 14770310
   MetaNetX MNXR105867 Closed in the default model.

671. MAR05980
   citrulline [extracellular] + leucine [cytosol] => citrulline [cytosol] + leucine [extracellular]
   Genes: SLC7A9 and SLC7A6 and SLC3A1
   Evidence: PMID 14770309, 14770310
   MetaNetX MNXR105974 Closed in the default model.

672. MAR05876
   citrulline [cytosol] + leucine [extracellular] + Na+ [extracellular] => citrulline [extracellular] + leucine [cytosol] + Na+ [cytosol]
   Genes: SLC7A6
   Evidence: PMID 14770309, 14770310
   MetaNetX MNXR105872 Closed in the default model.

673. MAR05981
   citrulline [extracellular] + proline [cytosol] => citrulline [cytosol] + proline [extracellular]
   Genes: SLC7A9 and SLC7A6 and SLC3A1
   Evidence: PMID 14770309, 14770310
   MetaNetX MNXR105975 Closed in the default model.

674. MAR05881
   citrulline [cytosol] + Na+ [extracellular] + proline [extracellular] => citrulline [extracellular] + Na+ [cytosol] + proline [cytosol]
   Genes: SLC7A6
   Evidence: PMID 14770309, 14770310
   MetaNetX MNXR105877 Closed in the default model.

675. MAR05983
   citrulline [extracellular] + valine [cytosol] => citrulline [cytosol] + valine [extracellular]
   Genes: SLC7A9 and SLC7A6 and SLC3A1
   Evidence: PMID 14770309, 14770310
   MetaNetX MNXR105977 Closed in the default model.

676. MAR05891
   citrulline [cytosol] + Na+ [extracellular] + valine [extracellular] => citrulline [extracellular] + Na+ [cytosol] + valine [cytosol]
   Genes: SLC7A6
   Evidence: PMID 14770309, 14770310
   MetaNetX MNXR105887 Closed in the default model.

677. MAR05984
   citrulline [extracellular] + threonine [cytosol] => citrulline [cytosol] + threonine [extracellular]
   Genes: SLC7A9 and SLC7A6 and SLC3A1
   Evidence: PMID 14770309, 14770310
   MetaNetX MNXR105978 Closed in the default model.

678. MAR05896
   citrulline [cytosol] + Na+ [extracellular] + threonine [extracellular] => citrulline [extracellular] + Na+ [cytosol] + threonine [cytosol]
   Genes: SLC7A6
   Evidence: PMID 14770309, 14770310
   MetaNetX MNXR105892 Closed in the default model.

679. MAR05985
   citrulline [extracellular] + homoserine [cytosol] => citrulline [cytosol] + homoserine [extracellular]
   Genes: SLC7A9 and SLC7A6 and SLC3A1
   Evidence: PMID 14770309, 14770310
   MetaNetX MNXR105979 Closed in the default model.

680. MAR05901
   citrulline [cytosol] + homoserine [extracellular] + Na+ [extracellular] => citrulline [extracellular] + homoserine [cytosol] + Na+ [cytosol]
   Genes: SLC7A6
   Evidence: PMID 14770309, 14770310
   MetaNetX MNXR105897 Closed in the default model.

681. MAR05986
   citrulline [extracellular] + isoleucine [cytosol] => citrulline [cytosol] + isoleucine [extracellular]
   Genes: SLC7A9 and SLC7A6 and SLC3A1
   Evidence: PMID 14770309, 14770310
   MetaNetX MNXR105980 Closed in the default model.

682. MAR05906
   citrulline [cytosol] + isoleucine [extracellular] + Na+ [extracellular] => citrulline [extracellular] + isoleucine [cytosol] + Na+ [cytosol]
   Genes: SLC7A6
   Evidence: PMID 14770309, 14770310
   MetaNetX MNXR105902 Closed in the default model.

683. MAR05092
   isoleucine [cytosol] => isoleucine [extracellular]
   Genes: (SLC7A8 and SLC3A2) or SLC7A2 or SLC7A5 or SLC36A1 or SLC7A1 or SLC43A1 or SLC7A7 or SLC7A3 or SLC43A2
   Evidence: PMID 12930836, 16288981, 911815, 10049700, 10574970, 11389679, 11557028, 11564694, 12824232, 14574404
   MetaNetX MNXR100824 Closed in the default model.

684. MAR05316
   isoleucine [extracellular] + Na+ [extracellular] => isoleucine [cytosol] + Na+ [cytosol]
   Genes: SLC6A15 or SLC6A19 or SLC6A14
   Evidence: PMID 12930836, 17322374
   MetaNetX MNXR100823 Closed in the default model.

685. MAR05472
   glycine [cytosol] + isoleucine [extracellular] <=> glycine [extracellular] + isoleucine [cytosol]
   Genes: SLC7A5
   Evidence: PMID 14770309, 14770310
   MetaNetX MNXR105515

686. MAR05320
   glycine [extracellular] + Na+ [extracellular] => glycine [cytosol] + Na+ [cytosol]
   Genes: SLC38A1 or SLC38A2 or SLC38A4 or SLC6A19 or SLC6A14
   Evidence: PMID 12845534, 10823827, 11452978, 15632147
   MetaNetX MNXR100351 Closed in the default model.

687. MAR05460
   glycine [cytosol] + serine [extracellular] <=> glycine [extracellular] + serine [cytosol]
   Genes: SLC7A5 or SLC7A10 or SLC3A2
   Evidence: PMID 14770309, 14770310
   MetaNetX MNXR104342

688. MAR05462
   glycine [cytosol] + tryptophan [extracellular] <=> glycine [extracellular] + tryptophan [cytosol]
   Genes: SLC7A5
   Evidence: PMID 14770309, 14770310
   MetaNetX MNXR105507

689. MAR05463
   glycine [cytosol] + phenylalanine [extracellular] <=> glycine [extracellular] + phenylalanine [cytosol]
   Genes: SLC7A5
   Evidence: PMID 14770309, 14770310
   MetaNetX MNXR105508

690. MAR05464
   glycine [cytosol] + tyrosine [extracellular] <=> glycine [extracellular] + tyrosine [cytosol]
   Genes: SLC7A5
   Evidence: PMID 14770309, 14770310
   MetaNetX MNXR105509

691. MAR05466
   glycine [cytosol] + leucine [extracellular] <=> glycine [extracellular] + leucine [cytosol]
   Genes: SLC7A5
   Evidence: PMID 14770309, 14770310
   MetaNetX MNXR105510

692. MAR05467
   glycine [cytosol] + proline [extracellular] <=> glycine [extracellular] + proline [cytosol]
   Genes: SLC7A5
   Evidence: PMID 14770309, 14770310
   MetaNetX MNXR105511

693. MAR05469
   glycine [cytosol] + valine [extracellular] <=> glycine [extracellular] + valine [cytosol]
   Genes: SLC7A5
   Evidence: PMID 14770309, 14770310
   MetaNetX MNXR105513

694. MAR05470
   glycine [cytosol] + threonine [extracellular] <=> glycine [extracellular] + threonine [cytosol]
   Genes: SLC7A5 or SLC7A10 or SLC3A2
   Evidence: PMID 14770309, 14770310
   MetaNetX MNXR104841

695. MAR05471
   glycine [cytosol] + homoserine [extracellular] <=> glycine [extracellular] + homoserine [cytosol]
   Genes: SLC7A5
   Evidence: PMID 14770309, 14770310
   MetaNetX MNXR105514

696. MAR05588
   glutamine [cytosol] + glycine [extracellular] + Na+ [extracellular] => glutamine [extracellular] + glycine [cytosol] + Na+ [cytosol]
   Genes: SLC7A6 or SLC7A5
   Evidence: PMID 14770309, 14770310
   MetaNetX MNXR105615

697. MAR05493
   glutamine [cytosol] + leucine [extracellular] <=> glutamine [extracellular] + leucine [cytosol]
   Genes: SLC7A5
   Evidence: PMID 14770309, 14770310
   MetaNetX MNXR105533

698. MAR05494
   glutamine [cytosol] + proline [extracellular] <=> glutamine [extracellular] + proline [cytosol]
   Genes: SLC7A5
   Evidence: PMID 14770309, 14770310
   MetaNetX MNXR105534

699. MAR05496
   glutamine [cytosol] + valine [extracellular] <=> glutamine [extracellular] + valine [cytosol]
   Genes: SLC7A5
   Evidence: PMID 14770309, 14770310
   MetaNetX MNXR105536

700. MAR05497
   glutamine [cytosol] + threonine [extracellular] <=> glutamine [extracellular] + threonine [cytosol]
   Genes: SLC7A5 or SLC7A10 or SLC3A2
   Evidence: PMID 14770309, 14770310
   MetaNetX MNXR104840

701. MAR05498
   glutamine [cytosol] + homoserine [extracellular] <=> glutamine [extracellular] + homoserine [cytosol]
   Genes: SLC7A5
   Evidence: PMID 14770309, 14770310
   MetaNetX MNXR105537

702. MAR05499
   glutamine [cytosol] + isoleucine [extracellular] <=> glutamine [extracellular] + isoleucine [cytosol]
   Genes: SLC7A5
   Evidence: PMID 14770309, 14770310
   MetaNetX MNXR105538

703. MAR05617
   glutamine [extracellular] + glycine [cytosol] + Na+ [extracellular] => glutamine [cytosol] + glycine [extracellular] + Na+ [cytosol]
   Genes: SLC7A6 or SLC7A5
   Evidence: PMID 14770309, 14770310
   MetaNetX MNXR105639

704. MAR05634
   glutamine [cytosol] + Na+ [extracellular] + serine [extracellular] => glutamine [extracellular] + Na+ [cytosol] + serine [cytosol]
   Genes: SLC7A6 or SLC1A5
   Evidence: PMID 14770309, 14770310
   MetaNetX MNXR104340

705. MAR05619
   glutamine [extracellular] + Na+ [extracellular] + serine [cytosol] => glutamine [cytosol] + Na+ [cytosol] + serine [extracellular]
   Genes: SLC7A6 or SLC1A5
   Evidence: PMID 14770309, 14770310
   MetaNetX MNXR100251

706. MAR05649
   glutamine [cytosol] + methionine [extracellular] + Na+ [extracellular] => glutamine [extracellular] + methionine [cytosol] + Na+ [cytosol]
   Genes: SLC7A6 or SLC7A5
   Evidence: PMID 14770309, 14770310
   MetaNetX MNXR105661

707. MAR05620
   glutamine [extracellular] + methionine [cytosol] + Na+ [extracellular] => glutamine [cytosol] + methionine [extracellular] + Na+ [cytosol]
   Genes: SLC7A6 or SLC7A5
   Evidence: PMID 14770309, 14770310
   MetaNetX MNXR105640

708. MAR05664
   glutamine [cytosol] + Na+ [extracellular] + tryptophan [extracellular] => glutamine [extracellular] + Na+ [cytosol] + tryptophan [cytosol]
   Genes: SLC7A6 or SLC7A5
   Evidence: PMID 14770309, 14770310
   MetaNetX MNXR105676

709. MAR05621
   glutamine [extracellular] + Na+ [extracellular] + tryptophan [cytosol] => glutamine [cytosol] + Na+ [cytosol] + tryptophan [extracellular]
   Genes: SLC7A6 or SLC7A5
   Evidence: PMID 14770309, 14770310
   MetaNetX MNXR105641

710. MAR05679
   glutamine [cytosol] + Na+ [extracellular] + phenylalanine [extracellular] => glutamine [extracellular] + Na+ [cytosol] + phenylalanine [cytosol]
   Genes: SLC7A6
   Evidence: PMID 14770309, 14770310
   MetaNetX MNXR105691 Closed in the default model.

711. MAR05622
   glutamine [extracellular] + Na+ [extracellular] + phenylalanine [cytosol] => glutamine [cytosol] + Na+ [cytosol] + phenylalanine [extracellular]
   Genes: SLC7A6 or SLC7A5
   Evidence: PMID 14770309, 14770310
   MetaNetX MNXR105642

712. MAR05694
   glutamine [cytosol] + Na+ [extracellular] + tyrosine [extracellular] => glutamine [extracellular] + Na+ [cytosol] + tyrosine [cytosol]
   Genes: SLC7A6
   Evidence: PMID 14770309, 14770310
   MetaNetX MNXR105706 Closed in the default model.

713. MAR05623
   glutamine [extracellular] + Na+ [extracellular] + tyrosine [cytosol] => glutamine [cytosol] + Na+ [cytosol] + tyrosine [extracellular]
   Genes: SLC7A6 or SLC7A5
   Evidence: PMID 14770309, 14770310
   MetaNetX MNXR105643

714. MAR05709
   cysteine [extracellular] + glutamine [cytosol] + Na+ [extracellular] => cysteine [cytosol] + glutamine [extracellular] + Na+ [cytosol]
   Genes: SLC7A6 or SLC1A5 or SLC1A4
   Evidence: PMID 14770309, 14770310
   MetaNetX MNXR96998 Closed in the default model.

715. MAR05553
   cysteine [cytosol] + valine [extracellular] <=> cysteine [extracellular] + valine [cytosol]
   Genes: SLC7A5
   Evidence: PMID 14770309, 14770310
   MetaNetX MNXR105584

716. MAR05554
   cysteine [cytosol] + threonine [extracellular] <=> cysteine [extracellular] + threonine [cytosol]
   Genes: SLC7A5
   Evidence: PMID 14770309, 14770310
   MetaNetX MNXR105585

717. MAR05555
   cysteine [cytosol] + homoserine [extracellular] <=> cysteine [extracellular] + homoserine [cytosol]
   Genes: SLC7A5
   Evidence: PMID 14770309, 14770310
   MetaNetX MNXR105586

718. MAR05556
   cysteine [cytosol] + isoleucine [extracellular] <=> cysteine [extracellular] + isoleucine [cytosol]
   Genes: SLC7A5
   Evidence: PMID 14770309, 14770310
   MetaNetX MNXR105587

719. MAR05707
   cysteine [extracellular] + glycine [cytosol] + Na+ [extracellular] => cysteine [cytosol] + glycine [extracellular] + Na+ [cytosol]
   Genes: SLC7A6
   Evidence: PMID 14770309, 14770310
   MetaNetX MNXR105719 Closed in the default model.

720. MAR05594
   cysteine [cytosol] + glycine [extracellular] + Na+ [extracellular] => cysteine [extracellular] + glycine [cytosol] + Na+ [cytosol]
   Genes: SLC7A6 or SLC7A5
   Evidence: PMID 14770309, 14770310
   MetaNetX MNXR105621

721. MAR05710
   cysteine [extracellular] + Na+ [extracellular] + serine [cytosol] => cysteine [cytosol] + Na+ [cytosol] + serine [extracellular]
   Genes: SLC7A6 or SLC1A5 or SLC1A4
   Evidence: PMID 14770309, 14770310
   MetaNetX MNXR97009 Closed in the default model.

722. MAR05624
   cysteine [cytosol] + glutamine [extracellular] + Na+ [extracellular] => cysteine [extracellular] + glutamine [cytosol] + Na+ [cytosol]
   Genes: SLC7A6 or SLC1A5
   Evidence: PMID 14770309, 14770310
   MetaNetX MNXR100249

723. MAR05711
   cysteine [extracellular] + methionine [cytosol] + Na+ [extracellular] => cysteine [cytosol] + methionine [extracellular] + Na+ [cytosol]
   Genes: SLC7A6
   Evidence: PMID 14770309, 14770310
   MetaNetX MNXR105720 Closed in the default model.

724. MAR05639
   cysteine [cytosol] + Na+ [extracellular] + serine [extracellular] => cysteine [extracellular] + Na+ [cytosol] + serine [cytosol]
   Genes: SLC7A6 or SLC1A5 or SLC1A4
   Evidence: PMID 14770309, 14770310
   MetaNetX MNXR104334 Closed in the default model.

725. MAR05712
   cysteine [extracellular] + Na+ [extracellular] + tryptophan [cytosol] => cysteine [cytosol] + Na+ [cytosol] + tryptophan [extracellular]
   Genes: SLC7A6
   Evidence: PMID 14770309, 14770310
   MetaNetX MNXR105721 Closed in the default model.

726. MAR05654
   cysteine [cytosol] + methionine [extracellular] + Na+ [extracellular] => cysteine [extracellular] + methionine [cytosol] + Na+ [cytosol]
   Genes: SLC7A6 or SLC7A5
   Evidence: PMID 14770309, 14770310
   MetaNetX MNXR105666

727. MAR05713
   cysteine [extracellular] + Na+ [extracellular] + phenylalanine [cytosol] => cysteine [cytosol] + Na+ [cytosol] + phenylalanine [extracellular]
   Genes: SLC7A6
   Evidence: PMID 14770309, 14770310
   MetaNetX MNXR105722 Closed in the default model.

728. MAR05669
   cysteine [cytosol] + Na+ [extracellular] + tryptophan [extracellular] => cysteine [extracellular] + Na+ [cytosol] + tryptophan [cytosol]
   Genes: SLC7A6 or SLC7A5
   Evidence: PMID 14770309, 14770310
   MetaNetX MNXR105681

729. MAR05714
   cysteine [extracellular] + Na+ [extracellular] + tyrosine [cytosol] => cysteine [cytosol] + Na+ [cytosol] + tyrosine [extracellular]
   Genes: SLC7A6
   Evidence: PMID 14770309, 14770310
   MetaNetX MNXR105723 Closed in the default model.

730. MAR05684
   cysteine [cytosol] + Na+ [extracellular] + phenylalanine [extracellular] => cysteine [extracellular] + Na+ [cytosol] + phenylalanine [cytosol]
   Genes: SLC7A6
   Evidence: PMID 14770309, 14770310
   MetaNetX MNXR105696 Closed in the default model.

731. MAR05715
   cysteine [extracellular] + leucine [cytosol] + Na+ [extracellular] => cysteine [cytosol] + leucine [extracellular] + Na+ [cytosol]
   Genes: SLC7A6
   Evidence: PMID 14770309, 14770310
   MetaNetX MNXR105724 Closed in the default model.

732. MAR05699
   cysteine [cytosol] + Na+ [extracellular] + tyrosine [extracellular] => cysteine [extracellular] + Na+ [cytosol] + tyrosine [cytosol]
   Genes: SLC7A6
   Evidence: PMID 14770309, 14770310
   MetaNetX MNXR105711 Closed in the default model.

733. MAR05716
   cysteine [extracellular] + Na+ [extracellular] + proline [cytosol] => cysteine [cytosol] + Na+ [cytosol] + proline [extracellular]
   Genes: SLC7A6
   Evidence: PMID 14770309, 14770310
   MetaNetX MNXR105725 Closed in the default model.

734. MAR05730
   cysteine [cytosol] + leucine [extracellular] + Na+ [extracellular] => cysteine [extracellular] + leucine [cytosol] + Na+ [cytosol]
   Genes: SLC7A6
   Evidence: PMID 14770309, 14770310
   MetaNetX MNXR105737 Closed in the default model.

735. MAR05718
   cysteine [extracellular] + Na+ [extracellular] + valine [cytosol] => cysteine [cytosol] + Na+ [cytosol] + valine [extracellular]
   Genes: SLC7A6
   Evidence: PMID 14770309, 14770310
   MetaNetX MNXR105726 Closed in the default model.

736. MAR05745
   cysteine [cytosol] + Na+ [extracellular] + proline [extracellular] => cysteine [extracellular] + Na+ [cytosol] + proline [cytosol]
   Genes: SLC7A6
   Evidence: PMID 14770309, 14770310
   MetaNetX MNXR105752 Closed in the default model.

737. MAR05719
   cysteine [extracellular] + Na+ [extracellular] + threonine [cytosol] => cysteine [cytosol] + Na+ [cytosol] + threonine [extracellular]
   Genes: SLC7A6 or SLC1A5 or SLC1A4 or SLC7A11
   Evidence: PMID 14770309, 14770310
   MetaNetX MNXR97015 Closed in the default model.

738. MAR05775
   cysteine [cytosol] + Na+ [extracellular] + valine [extracellular] => cysteine [extracellular] + Na+ [cytosol] + valine [cytosol]
   Genes: SLC7A6
   Evidence: PMID 14770309, 14770310
   MetaNetX MNXR105777 Closed in the default model.

739. MAR05720
   cysteine [extracellular] + homoserine [cytosol] + Na+ [extracellular] => cysteine [cytosol] + homoserine [extracellular] + Na+ [cytosol]
   Genes: SLC7A6
   Evidence: PMID 14770309, 14770310
   MetaNetX MNXR105727 Closed in the default model.

740. MAR05790
   cysteine [cytosol] + Na+ [extracellular] + threonine [extracellular] => cysteine [extracellular] + Na+ [cytosol] + threonine [cytosol]
   Genes: SLC7A6 or SLC1A5 or SLC1A4
   Evidence: PMID 14770309, 14770310
   MetaNetX MNXR104838 Closed in the default model.

741. MAR05721
   cysteine [extracellular] + isoleucine [cytosol] + Na+ [extracellular] => cysteine [cytosol] + isoleucine [extracellular] + Na+ [cytosol]
   Genes: SLC7A6
   Evidence: PMID 14770309, 14770310
   MetaNetX MNXR105728 Closed in the default model.

742. MAR05805
   cysteine [cytosol] + homoserine [extracellular] + Na+ [extracellular] => cysteine [extracellular] + homoserine [cytosol] + Na+ [cytosol]
   Genes: SLC7A6
   Evidence: PMID 14770309, 14770310
   MetaNetX MNXR105802 Closed in the default model.

743. MAR05867
   cysteine [extracellular] + lysine [cytosol] + Na+ [extracellular] => cysteine [cytosol] + lysine [extracellular] + Na+ [cytosol]
   Genes: SLC7A6
   Evidence: PMID 14770309, 14770310
   MetaNetX MNXR105863 Closed in the default model.

744. MAR05820
   cysteine [cytosol] + isoleucine [extracellular] + Na+ [extracellular] => cysteine [extracellular] + isoleucine [cytosol] + Na+ [cytosol]
   Genes: SLC7A6
   Evidence: PMID 14770309, 14770310
   MetaNetX MNXR105817 Closed in the default model.

745. MAR05869
   cysteine [extracellular] + Na+ [extracellular] + ornithine [cytosol] => cysteine [cytosol] + Na+ [cytosol] + ornithine [extracellular]
   Genes: SLC7A6
   Evidence: PMID 14770309, 14770310
   MetaNetX MNXR105865 Closed in the default model.

746. MAR05915
   cysteine [cytosol] + lysine [extracellular] => cysteine [extracellular] + lysine [cytosol]
   Genes: SLC7A9 and SLC7A6 and SLC3A1
   Evidence: PMID 14770309, 14770310
   MetaNetX MNXR105911 Closed in the default model.

747. MAR05870
   cysteine [extracellular] + histidine [cytosol] + Na+ [extracellular] => cysteine [cytosol] + histidine [extracellular] + Na+ [cytosol]
   Genes: SLC7A6
   Evidence: PMID 14770309, 14770310
   MetaNetX MNXR105866 Closed in the default model.

748. MAR05947
   cysteine [cytosol] + ornithine [extracellular] => cysteine [extracellular] + ornithine [cytosol]
   Genes: SLC7A9 and SLC7A6 and SLC3A1
   Evidence: PMID 14770309, 14770310
   MetaNetX MNXR105942 Closed in the default model.

749. MAR06377
   cysteine [extracellular] + Na+ [extracellular] => cysteine [cytosol] + Na+ [cytosol]
   Genes: SLC6A15 or SLC1A5 or SLC1A4 or SLC38A4 or SLC6A19 or SLC6A14
   Evidence: PMID 12845534, 10823827, 11452978, 15632147
   MetaNetX MNXR97028 Closed in the default model.

750. MAR05963
   cysteine [cytosol] + histidine [extracellular] => cysteine [extracellular] + histidine [cytosol]
   Genes: SLC7A9 and SLC7A6 and SLC3A1
   Evidence: PMID 14770309, 14770310
   MetaNetX MNXR105957 Closed in the default model.

751. MAR09599
   chloride [extracellular] + cysteine [extracellular] + 2 Na+ [extracellular] => chloride [cytosol] + cysteine [cytosol] + 2 Na+ [cytosol]
   Genes: SLC6A9 or SLC6A14 Closed in the default model.

752. MAR05121
   cysteine [cytosol] => cysteine [mitochondria]
   Evidence: PMID 911815, 12930836, 16288981
   MetaNetX MNXR97029

753. Transport of L-Cysteine with Symport of Sodium And Antiport of Proton by Snat5 Transporter
   cysteine [extracellular] + H+ [cytosol] + Na+ [extracellular] => cysteine [cytosol] + H+ [extracellular] + Na+ [cytosol]
   Genes: SLC38A5
   Evidence: PMID 12845534, 4652039, 18195088
   MetaNetX MNXR97010 Closed in the default model.

754. Cysteine Transport by B0At3
   chloride [extracellular] + cysteine [extracellular] + Na+ [extracellular] => chloride [cytosol] + cysteine [cytosol] + Na+ [cytosol]
   Genes: CLTRN and SLC6A18 Closed in the default model.

755. MAR05070
   histidine [cytosol] => histidine [extracellular]
   Genes: (SLC7A8 and SLC3A2) or SLC7A2 or SLC7A5 or SLC36A1 or SLC7A1 or SLC43A1 or SLC7A7 or SLC7A3 or SLC43A2
   Evidence: PMID 14770310, 11004451, 15465786, 16082501, 17466261, 7718542, 10049700, 10072483, 10391915, 10574970, 11311135, 11389679, 11557028, 11564694, 11742812, 11827462, 12117417, 12824232, 14574404, 7690540, 9751058, 9759917, 12883891, 16288981, 1904693, 4424190, 6432599, 9868191
   MetaNetX MNXR100649 Closed in the default model.

756. MAR05333
   histidine [extracellular] + Na+ [extracellular] => histidine [cytosol] + Na+ [cytosol]
   Genes: SLC38A2 or SLC38A4 or SLC6A14
   Evidence: PMID 10823827, 12845534
   MetaNetX MNXR100646 Closed in the default model.

757. MAR05580
   histidine [cytosol] + lysine [extracellular] <=> histidine [extracellular] + lysine [cytosol]
   Genes: SLC7A6 or SLC7A5
   Evidence: PMID 14770309, 14770310
   MetaNetX MNXR105608

758. MAR05335
   H+ [cytosol] + histidine [extracellular] + 2 Na+ [extracellular] => H+ [extracellular] + histidine [cytosol] + 2 Na+ [cytosol]
   Genes: SLC38A3
   MetaNetX MNXR100648 Closed in the default model.

759. MAR05585
   histidine [cytosol] + ornithine [extracellular] <=> histidine [extracellular] + ornithine [cytosol]
   Genes: SLC7A6 or SLC7A5
   Evidence: PMID 14770309, 14770310
   MetaNetX MNXR105612

760. MAR05955
   glycine [cytosol] + histidine [extracellular] => glycine [extracellular] + histidine [cytosol]
   Genes: SLC7A9 and SLC7A6 and SLC3A1
   Evidence: PMID 14770309, 14770310
   MetaNetX MNXR105949 Closed in the default model.

761. MAR05589
   glycine [extracellular] + Na+ [extracellular] + serine [cytosol] => glycine [cytosol] + Na+ [cytosol] + serine [extracellular]
   Genes: SLC7A6 or SLC7A5
   Evidence: PMID 14770309, 14770310
   MetaNetX MNXR105616

762. MAR05632
   glycine [cytosol] + Na+ [extracellular] + serine [extracellular] => glycine [extracellular] + Na+ [cytosol] + serine [cytosol]
   Genes: SLC7A6 or SLC7A5
   Evidence: PMID 14770309, 14770310
   MetaNetX MNXR105649

763. MAR05590
   glycine [extracellular] + methionine [cytosol] + Na+ [extracellular] => glycine [cytosol] + methionine [extracellular] + Na+ [cytosol]
   Genes: SLC7A6 or SLC7A5
   Evidence: PMID 14770309, 14770310
   MetaNetX MNXR105617

764. MAR05647
   glycine [cytosol] + methionine [extracellular] + Na+ [extracellular] => glycine [extracellular] + methionine [cytosol] + Na+ [cytosol]
   Genes: SLC7A6 or SLC7A5
   Evidence: PMID 14770309, 14770310
   MetaNetX MNXR105659

765. MAR05591
   glycine [extracellular] + Na+ [extracellular] + tryptophan [cytosol] => glycine [cytosol] + Na+ [cytosol] + tryptophan [extracellular]
   Genes: SLC7A6 or SLC7A5
   Evidence: PMID 14770309, 14770310
   MetaNetX MNXR105618

766. MAR05662
   glycine [cytosol] + Na+ [extracellular] + tryptophan [extracellular] => glycine [extracellular] + Na+ [cytosol] + tryptophan [cytosol]
   Genes: SLC7A6 or SLC7A5
   Evidence: PMID 14770309, 14770310
   MetaNetX MNXR105674

767. MAR05592
   glycine [extracellular] + Na+ [extracellular] + phenylalanine [cytosol] => glycine [cytosol] + Na+ [cytosol] + phenylalanine [extracellular]
   Genes: SLC7A6 or SLC7A5
   Evidence: PMID 14770309, 14770310
   MetaNetX MNXR105619

768. MAR05677
   glycine [cytosol] + Na+ [extracellular] + phenylalanine [extracellular] => glycine [extracellular] + Na+ [cytosol] + phenylalanine [cytosol]
   Genes: SLC7A6
   Evidence: PMID 14770309, 14770310
   MetaNetX MNXR105689 Closed in the default model.

769. MAR05593
   glycine [extracellular] + Na+ [extracellular] + tyrosine [cytosol] => glycine [cytosol] + Na+ [cytosol] + tyrosine [extracellular]
   Genes: SLC7A6 or SLC7A5
   Evidence: PMID 14770309, 14770310
   MetaNetX MNXR105620

770. MAR05692
   glycine [cytosol] + Na+ [extracellular] + tyrosine [extracellular] => glycine [extracellular] + Na+ [cytosol] + tyrosine [cytosol]
   Genes: SLC7A6
   Evidence: PMID 14770309, 14770310
   MetaNetX MNXR105704 Closed in the default model.

771. MAR05595
   glycine [extracellular] + leucine [cytosol] + Na+ [extracellular] => glycine [cytosol] + leucine [extracellular] + Na+ [cytosol]
   Genes: SLC7A6 or SLC7A5
   Evidence: PMID 14770309, 14770310
   MetaNetX MNXR105622

772. MAR05722
   glycine [cytosol] + leucine [extracellular] + Na+ [extracellular] => glycine [extracellular] + leucine [cytosol] + Na+ [cytosol]
   Genes: SLC7A6
   Evidence: PMID 14770309, 14770310
   MetaNetX MNXR105729 Closed in the default model.

773. MAR05596
   glycine [extracellular] + Na+ [extracellular] + proline [cytosol] => glycine [cytosol] + Na+ [cytosol] + proline [extracellular]
   Genes: SLC7A6 or SLC7A5
   Evidence: PMID 14770309, 14770310
   MetaNetX MNXR105623

774. MAR05737
   glycine [cytosol] + Na+ [extracellular] + proline [extracellular] => glycine [extracellular] + Na+ [cytosol] + proline [cytosol]
   Genes: SLC7A6
   Evidence: PMID 14770309, 14770310
   MetaNetX MNXR105744 Closed in the default model.

775. MAR05598
   glycine [extracellular] + Na+ [extracellular] + valine [cytosol] => glycine [cytosol] + Na+ [cytosol] + valine [extracellular]
   Genes: SLC7A6 or SLC7A5
   Evidence: PMID 14770309, 14770310
   MetaNetX MNXR105625

776. MAR05767
   glycine [cytosol] + Na+ [extracellular] + valine [extracellular] => glycine [extracellular] + Na+ [cytosol] + valine [cytosol]
   Genes: SLC7A6
   Evidence: PMID 14770309, 14770310
   MetaNetX MNXR105769 Closed in the default model.

777. MAR05599
   glycine [extracellular] + Na+ [extracellular] + threonine [cytosol] => glycine [cytosol] + Na+ [cytosol] + threonine [extracellular]
   Genes: SLC7A6 or SLC7A5
   Evidence: PMID 14770309, 14770310
   MetaNetX MNXR105626

778. MAR05782
   glycine [cytosol] + Na+ [extracellular] + threonine [extracellular] => glycine [extracellular] + Na+ [cytosol] + threonine [cytosol]
   Genes: SLC7A6
   Evidence: PMID 14770309, 14770310
   MetaNetX MNXR105784 Closed in the default model.

779. MAR05600
   glycine [extracellular] + homoserine [cytosol] + Na+ [extracellular] => glycine [cytosol] + homoserine [extracellular] + Na+ [cytosol]
   Genes: SLC7A6 or SLC7A5
   Evidence: PMID 14770309, 14770310
   MetaNetX MNXR105627